Primary bile acid biosynthesis in Lactobacillus casei (strain LC2W)
Subsystem of Path2Models BMID000000142054, a genome-scale metabolic model of Lactobacillus casei (strain LC2W). It holds 2 reactions and 1 gene.
The model assigns no subsystems; reactions are grouped by the KEGG pathway of their KEGG reaction, so a group may be only a fragment of its pathway. Arrows are two-way because the pipeline did not curate directions.

1. Glycocholate amidohydrolase, EC 3.5.1.24
   glycocholate + H2O <=> glycine + cholate  (intracellular)
   Genes: LC2W_0486

2. Taurocholate amidohydrolase, EC 3.5.1.24
   H2O + Taurocholate <=> taurine + cholate  (intracellular)
   Genes: LC2W_0486